glycine betaine biosynthesis I (Gram-negative bacteria) in an organism or community that the file does not name
Subsystem of Mada106 (Talon-Jost/SynCom), a genome-scale metabolic model of an organism or community that the file does not name. It holds 4 reactions and 8 genes.

1. Choline:(PQQ) 1-oxidoreductase (rxn11935_c0), EC 1.1.99.1
   Choline + Pyrroloquinoline-quinone -> Betaine aldehyde + PQQH2  (cytosol)
   Genes: gnl_DSMZ_unitig_0_quiver_consensus_1566447_1564852

2. p-cumic alcohol:NAD+ oxidoreductase (rxn01867_c0), EC 1.2.1.8
   H2O + Betaine aldehyde + NAD -> 2 H+ + NADH + BET  (cytosol)
   Genes: gnl_DSMZ_unitig_0_quiver_consensus_1021411_1022844 or gnl_DSMZ_unitig_0_quiver_consensus_1032977_1034404 or gnl_DSMZ_unitig_0_quiver_consensus_1566447_1564852 or gnl_DSMZ_unitig_0_quiver_consensus_1567967_1566525 or gnl_DSMZ_unitig_0_quiver_consensus_2459051_2457636 or gnl_DSMZ_unitig_0_quiver_consensus_2879809_2881311 or gnl_DSMZ_unitig_0_quiver_consensus_3071914_3070475 or gnl_DSMZ_unitig_0_quiver_consensus_3193528_3192083
   KEGG R02565; MetaNetX MNXR96237

3. p-Cumic alcohol:NADP+ oxidoreductase (rxn01868_c0), EC 1.2.1.8
   H2O + Betaine aldehyde + NADP <-> 2 H+ + NADPH + BET  (cytosol)
   Genes: gnl_DSMZ_unitig_0_quiver_consensus_1021411_1022844 or gnl_DSMZ_unitig_0_quiver_consensus_1032977_1034404 or gnl_DSMZ_unitig_0_quiver_consensus_1566447_1564852 or gnl_DSMZ_unitig_0_quiver_consensus_1567967_1566525 or gnl_DSMZ_unitig_0_quiver_consensus_2459051_2457636 or gnl_DSMZ_unitig_0_quiver_consensus_2879809_2881311 or gnl_DSMZ_unitig_0_quiver_consensus_3071914_3070475 or gnl_DSMZ_unitig_0_quiver_consensus_3193528_3192083
   KEGG R02566; MetaNetX MNXR96238

4. Choline 1-oxidoreductase (rxn11931_c0), EC 1.1.99.1
   H2O + Betaine aldehyde + Pyrroloquinoline-quinone -> H+ + BET + PQQH2  (cytosol)
   Genes: gnl_DSMZ_unitig_0_quiver_consensus_1566447_1564852

Genes: gnl_DSMZ_unitig_0_quiver_consensus_1021411_1022844, gnl_DSMZ_unitig_0_quiver_consensus_1032977_1034404, gnl_DSMZ_unitig_0_quiver_consensus_1566447_1564852, gnl_DSMZ_unitig_0_quiver_consensus_1567967_1566525, gnl_DSMZ_unitig_0_quiver_consensus_2459051_2457636, gnl_DSMZ_unitig_0_quiver_consensus_2879809_2881311, gnl_DSMZ_unitig_0_quiver_consensus_3071914_3070475, gnl_DSMZ_unitig_0_quiver_consensus_3193528_3192083